One subsystem of 105219.63 (emmamglass/ProbioticsAndWomensHealth), a genome-scale metabolic model of Ralstonia mannitolilytica: 16 reactions and 18 genes.
The model file names no subsystems; reactions are grouped by the subsystem or pathway that their identifiers have in BiGG, VMH, KEGG or MetaCyc, so a group may be only a fragment of its pathway.
The model names genes by KEGG entries, such as pfib:PI93_016880. These are probably homologs, not this organism's own genes.

- UDPglucuronate + NAD => UDP-L-Ara4O + NADH + CO2 in the cytosol. rxn07473 (EC 1.1.1.305), encoded by pfib:PI93_016880.
- L-Glutamate + UDP-L-Ara4O <=> UDP-L-Ara4N + 2-Oxoglutarate in the cytosol. rxn07474 (EC 2.6.1.87, 2.6.1.92), encoded by rmn:TK49_10760.
- UDP-L-Ara4N + 10-Formyltetrahydrofolate <=> UDP-L-Ara4FN + H+ + Tetrahydrofolate in the cytosol. rxn07475 (EC 2.1.2.13), encoded by pfib:PI93_016880.
- Undecaprenylphosphate + UDP-L-Ara4FN + H+ <=> Undecaprenyl phosphate alpha-L-Ara4FN + UDP in the cytosol. Udp-4-Deoxy-4-Formamido-L-Arabinose:Undecaprenyl-Phosphate 4-Deoxy-4-Formamido-L-Arabinosyltransferase (EC 2.4.2.-, 2.7.8.30), encoded by rmn:TK49_10755 or gpi:GPICK_12615.
- Chitobiose + H2O <=> 2 N-Acetyl-beta-D-glucosamine in the cytosol. chitobiose N-acetylglucosaminohydrolase (EC 3.2.1.52), encoded by aaxa:NCTC10138_00181 or aak:AA2016_0161 or srm:SRM_00449 or rmn:TK49_09570.
- CDP-4-dehydro-3,6-dideoxy-D-glucose + H2O + NAD <=> CDP-4-dehydro-6-deoxy-D-glucose + NADH + H+ in the cytosol. CDP-4-dehydro-3,6-dideoxy-D-glucose:NAD+ 3-oxydoreductase (EC 1.17.1.1), encoded by rmn:TK49_15470.
- H2O + NADP + CDP-4-dehydro-3,6-dideoxy-D-glucose <=> NADPH + H+ + CDP-4-dehydro-6-deoxy-D-glucose in the cytosol. CDP-4-dehydro-3,6-dideoxy-D-glucose:NADP+ 3-oxydoreductase (EC 1.17.1.1), encoded by rmn:TK49_15470.
- NADP + UDP-MurNAc <=> NADPH + H+ + UDP-N-acetylglucosamine enolpyruvate in the cytosol. UDP-N-acetylmuramate:NADP+ oxidoreductase (EC 1.1.1.158, 1.3.1.98), encoded by rmn:TK49_15995.
- UDP-MurNAc + NAD <=> NADH + H+ + UDP-N-acetylglucosamine enolpyruvate in the cytosol. UDP-N-acetylmuramate:NADP+ oxidoreductase (EC 1.1.1.158, 1.3.1.98), encoded by rmn:TK49_15995.
- UDP-N-acetylglucosamine <=> UDP-N-acetyl-D-mannosamine in the cytosol. UDP-N-acetyl-D-glucosamine 2-epimerase (EC 5.1.3.14), encoded by jaz:YQ44_03385 or buk:MYA_3843.
- Phosphoenolpyruvate + UDP-N-acetylglucosamine => UDP-N-acetylglucosamine enolpyruvate + Phosphate in the cytosol. Phosphoenolpyruvate:Udp-N-Acetyl-D-Glucosamine 1-Carboxyvinyl-Transferase (EC 2.5.1.7), encoded by mpli:E1742_16830 or rmn:TK49_00405.
- D-Glucosamine phosphate <=> D-Glucosamine1-phosphate in the cytosol. Phosphoglucosamine Mutase (EC 5.4.2.10), encoded by rmn:TK49_13130.
- Acetyl-CoA + D-Glucosamine1-phosphate => CoA + H+ + N-Acetyl-D-glucosamine1-phosphate in the cytosol. Glucosamine-1-Phosphate N-Acetyltransferase (EC 2.3.1.157), encoded by rmn:TK49_03915.
- N-Acetyl-D-glucosamine1-phosphate + UTP <=> PPi + UDP-N-acetylglucosamine in the cytosol. Udp-N-Acetylglucosamine Diphosphorylase (EC 2.7.7.23), encoded by rmn:TK49_03915.
- Acetyl-CoA + D-Glucosamine phosphate => N-Acetyl-D-glucosamine 6-phosphate + CoA + H+ in the cytosol. Glucosamine-Phosphate N-Acetyltransferase (EC 2.3.1.4), encoded by nbv:T478_0464.
- H2O + N-Acetyl-D-glucosamine 6-phosphate <=> Acetate + D-Glucosamine phosphate in the cytosol. N-Acetyl-D-glucosamine-6-phosphate amidohydrolase (EC 3.5.1.25), encoded by pvo:PVOR_08115.

Subsystem: Amino sugar and nucleotide sugar metabolism